Purine synthesis in Escherichia coli KTE199
Subsystem of AGORA2 Escherichia coli KTE199, a genome-scale metabolic model of Escherichia coli KTE199, version 2.01. It holds 13 reactions and 14 genes.

1. adenylsuccinate lyase (ADSL1r), EC 4.3.2.2
   N6-(1,2-Dicarboxyethyl)-AMP ⇌ AMP + Fumarate  (cytosol)
   Genes: (WP_000423742.1 or A159_RS17960) or (A159_RS17960 or WP_000423742.1)

2. adenylosuccinate lyase (ADSL2r), EC 4.3.2.2
   (S)-2-[5-Amino-1-(5-phospho-D-ribosyl)imidazole-4-carboxamido]succinate ⇌ 5-Amino-1-(5-Phospho-D-ribosyl)imidazole-4-carboxamide + Fumarate  (cytosol)
   Genes: (A159_RS17960 or WP_000423742.1) or (WP_000423742.1 or A159_RS17960)

3. Phosphoribosylaminoimidazolecarboxamide Formyltransferase (AICART), EC 2.1.2.3
   10-Formyltetrahydrofolate + 5-Amino-1-(5-Phospho-D-ribosyl)imidazole-4-carboxamide ⇌ 5-Formamido-1-(5-phospho-D-ribosyl)imidazole-4-carboxamide + 5,6,7,8-Tetrahydrofolate  (cytosol)
   Genes: 1181745.3.4033_12.peg

4. IMP Cyclohydrolase (IMPC), EC 2.1.2.3, 3.5.4.10
   Water + IMP ⇌ 5-Formamido-1-(5-phospho-D-ribosyl)imidazole-4-carboxamide  (cytosol)
   Genes: 1181745.3.4033_12.peg

5. Glutamine Phosphoribosyldiphosphate Amidotransferase (GLUPRT), EC 2.4.2.14
   L-glutamine + Water + 5-Phospho-alpha-D-ribose 1-diphosphate → L-glutamate + Diphosphate + 5-Phospho-beta-D-ribosylamine  (cytosol)
   Genes: 1181745.3.2015.peg

6. phosphoribosylglycinamide synthetase (PRAGS), EC 6.3.4.13
   ATP + Glycine + 5-Phospho-beta-D-ribosylamine → ADP + N1-(5-Phospho-D-ribosyl)glycinamide + proton + hydrogenphosphate  (cytosol)
   Genes: 1181745.3.4032.peg

7. phosphoribosylglycinamide formyltransferase, irreversible (GARFTi), EC 2.1.2.2
   10-Formyltetrahydrofolate + N1-(5-Phospho-D-ribosyl)glycinamide → N2-Formyl-N1-(5-phospho-D-ribosyl)glycinamide + proton + 5,6,7,8-Tetrahydrofolate  (cytosol)
   Genes: 1181745.3.2183_3.peg or 1181745.3.732_4.peg

8. Phosphoribosylformylglycinamidine Synthase (PRFGS), EC 6.3.5.3
   ATP + N2-Formyl-N1-(5-phospho-D-ribosyl)glycinamide + L-glutamine + Water → ADP + 2-(Formamido)-N1-(5-phospho-D-ribosyl)acetamidine + L-glutamate + proton + hydrogenphosphate  (cytosol)
   Genes: 1181745.3.2244_5_6.peg or 1181745.3.2244_5_6.peg

9. phosphoribosylaminoimidazole synthase (PRAIS), EC 6.3.3.1
   ATP + 2-(Formamido)-N1-(5-phospho-D-ribosyl)acetamidine → ADP + 5-amino-1-(5-phospho-D-ribosyl)imidazole + 2 proton + hydrogenphosphate  (cytosol)
   Genes: 1181745.3.2182_8.peg

10. Phosphoribosylaminoimidazole carboxylase (AIRC4), EC 4.1.1.21
   5-amino-1-(5-phospho-D-ribosyl)imidazole + ATP + Bicarbonate → 5-amino-1-(5-phospho-D-ribosyl)imidazole-4-carboxylate + ADP + proton + hydrogenphosphate  (cytosol)
   Genes: 1181745.3.5058_9.peg

11. phosphoribosylaminoimidazolesuccinocarboxamide synthase (PRASCSi), EC 6.3.2.6
   5-amino-1-(5-phospho-D-ribosyl)imidazole-4-carboxylate + L-aspartate + ATP → (S)-2-[5-Amino-1-(5-phospho-D-ribosyl)imidazole-4-carboxamido]succinate + ADP + proton + hydrogenphosphate  (cytosol)
   Genes: 1181745.3.2159_10.peg

12. GAR transformylase-T (GART), EC 2.1.2.-
   ATP + Formate + N1-(5-Phospho-D-ribosyl)glycinamide → ADP + N2-Formyl-N1-(5-phospho-D-ribosyl)glycinamide + proton + hydrogenphosphate  (cytosol)
   Genes: WP_001551236.1 or A159_RS21375

13. Insosine Kinase (INSK), EC 2.7.1.73
   ATP + Inosine → ADP + proton + IMP  (cytosol)
   Genes: A159_RS01390

Genes: WP_000423742.1, A159_RS17960, 1181745.3.4033_12.peg, 1181745.3.5058_9.peg, 1181745.3.2183_3.peg, 1181745.3.732_4.peg, WP_001551236.1, A159_RS21375, 1181745.3.2015.peg, A159_RS01390, 1181745.3.4032.peg, 1181745.3.2182_8.peg, 1181745.3.2159_10.peg, 1181745.3.2244_5_6.peg